A KEGG organism pathway
Organism: Acetobacter pasteurianus IFO 3283-32 (Prokaryotes > Bacteria > Alphaproteobacteria > Acetobacter)
Derived from the reference map by orthology, which does not show that the pathway is active here.

## Genes
- APA32_09800: nucleoside polyphosphate hydrolase [K08311; EC 3.6.1.-]
- APA32_19870: ribonuclease E [K08300; EC 3.1.26.12]
- APA32_10980: phosphopyruvate hydratase [K01689; EC 4.2.1.11]
- APA32_24350: polyribonucleotide nucleotidyltransferase RNA binding S1 [K00962; EC 2.7.7.8]
- rhlE (APA32_06390): RNA helicase [K11927; EC 5.6.2.7]
- APA32_19320: DNA/RNA helicase [K11927; EC 5.6.2.7]
- APA32_07520: ribonuclease R [K12573; EC 3.1.13.1]
- APA32_24690: DNA/RNA helicase [K05592; EC 5.6.2.7]
- recQ (APA32_12590): DNA helicase RecQ [K03654; EC 5.6.2.4]
- rho (APA32_03080): transcription termination factor Rho [K03628]
- APA32_16280: metal-dependent hydrolase [K12574; EC 3.1.-.-]
- dnaK (APA32_02900): heat shock protein DnaK/Hsp70 [K04043]
- groEL (APA32_17870): heat shock protein GroEL [K04077; EC 5.6.1.7]
- hfq (APA32_17480): RNA-binding protein Hfq [K03666]
- APA32_08800: polyphosphate kinase [K00937; EC 2.7.4.1]
- APA32_05910: hypothetical protein [K22468; EC 2.7.4.34]
- APA32_09760: poly(A) polymerase [K00970; EC 2.7.7.19]

This pathway is RNA degradation - Acetobacter pasteurianus IFO 3283-32.
KEGG pathway apz03018
Class: Genetic Information Processing > Folding, sorting and degradation

The correct processing, quality control and turnover of cellular RNA molecules are critical to many aspects in the expression of genetic information. In eukaryotes, two major pathways of mRNA decay exist and both pathways are initiated by poly(A) shortening of the mRNA. In the 5' to 3' pathway, this is followed by decapping which then permits the 5' to 3' exonucleolytic degradation of transcripts. In the 3' to 5' pathway, the exosome, a large multisubunit complex, plays a key role. The exosome exists in archaeal cells, too. In bacteria, endoribonuclease E, a key enzyme involved in RNA decay and processing, organizes a protein complex called degradosome. RNase E or R interacts with the phosphate-dependent exoribonuclease polynucleotide phosphorylase, DEAD-box helicases, and additional factors in the RNA-degrading complex.
